Sphingolipid metabolism - Lacticaseibacillus paracasei N1115
KEGG pathway lpq00600
Organism: Lacticaseibacillus paracasei N1115 (Prokaryotes > Bacteria > Bacilli > Lacticaseibacillus)
The steps and any description are KEGG's general ones. This genome's genes are matched to them by orthology.
Class: Metabolism > Lipid metabolism

Reactions
Digalactosylceramide => Galactosylceramide. Digalactosylceramide + H2O <=> Galactosylceramide + D-Galactose (R04019, EC 3.2.1.22). Catalysed by alpha-galactosidase: AF91_08715, AF91_03340.
Gangliotriaosylceramide-II3 sulfate => Lactosylceramide sulfate. Gangliotriaosylceramide-II3 sulfate + H2O <=> Lactosylceramide sulfate + N-Acetyl-D-galactosamine (R12963, EC 3.2.1.52). Catalysed by hexosaminidase: AF91_00760.
Globoside => alpha-D-Galactosyl-(1->4)-beta-D-galactosyl-(1->4)-beta-D-glucosyl-(1<->1)-ceramide. alpha-D-Galactosyl-(1->4)-beta-D-galactosyl-(1->4)-beta-D-glucosyl-(1<->1)-ceramide + N-Acetyl-D-galactosamine <=> Globoside + H2O (R04184, EC 3.2.1.52). Catalysed by hexosaminidase: AF91_00760.
alpha-D-Galactosyl-(1->4)-beta-D-galactosyl-(1->4)-beta-D-glucosyl-(1<->1)-ceramide => Lactosylceramide. alpha-D-Galactosyl-(1->4)-beta-D-galactosyl-(1->4)-beta-D-glucosyl-(1<->1)-ceramide + H2O <=> D-Galactose + Lactosylceramide (R03618, EC 3.2.1.22). Catalysed by alpha-galactosidase: AF91_08715, AF91_03340.
N-Acetyl-D-galactosaminyl-(N-acetylneuraminyl)-D-galactosyl-D-glucosylceramide => GM3. N-Acetyl-D-galactosaminyl-(N-acetylneuraminyl)-D-galactosyl-D-glucosylceramide + H2O <=> GM3 + N-Acetyl-D-galactosamine (R04586, EC 3.2.1.52). Catalysed by hexosaminidase: AF91_00760.
GA2 => Lactosylceramide. GA2 + H2O <=> Lactosylceramide + N-Acetyl-D-galactosamine (R03492, EC 3.2.1.52). Catalysed by hexosaminidase: AF91_00760.
